AGORA2 Aeromonas veronii AER397: Starch and sucrose metabolism
Organism: Aeromonas veronii AER397
18 reactions and 24 genes.

1. Amylomaltase (maltotriose), EC 2.4.1.25
   Maltose + maltotriose -> D-glucose + Maltotetraose  (cytosol)
   Genes: HMPREF1169_RS15415

2. beta-glucosidase (methyl-alpha-D-glucoside), EC 3.2.1.21
   H2O + alpha-Methyl-D-glucoside <-> D-glucose + methanol  (cytosol)
   Genes: HMPREF1169_RS11035 or HMPREF1169_RS04070 or HMPREF1169_RS10240

3. beta-glucosidase, EC 3.2.1.21
   H2O + beta-Methylglucoside <-> D-glucose + methanol  (cytosol)
   Genes: HMPREF1169_RS11035 or HMPREF1169_RS04070 or HMPREF1169_RS10240

4. Sucrose:sucrose 1F-beta-D-fructosyltransferase
   2 Sucrose <-> 1F-beta-D-Fructosylsucrose + D-glucose  (cytosol)
   Genes: WP_005339605.1 or HMPREF1169_RS19445

5. Amylomaltase (maltotetraose), EC 2.4.1.25
   Maltose + Maltotetraose -> D-glucose + maltopentaose  (cytosol)
   Genes: HMPREF1169_RS15415

6. Amylomaltase (maltopentaose), EC 2.4.1.25
   Maltose + maltopentaose -> D-glucose + Maltohexaose  (cytosol)
   Genes: HMPREF1169_RS15415

7. Amylomaltase (maltohexaose), EC 2.4.1.25
   Maltose + Maltohexaose -> D-glucose + maltoheptaose  (cytosol)
   Genes: HMPREF1169_RS15415

8. 1,4-beta-D-Glucan glucohydrolase, EC 3.2.1.21
   cellobiose + H2O -> 2 D-glucose  (cytosol)
   Genes: HMPREF1169_RS04070 or HMPREF1169_RS11035 or HMPREF1169_RS10240

9. beta-glucoside kinase, cellobiose kinase
   ATP + cellobiose -> 6-Phospho-beta-D-glucosyl-(1,4)-D-glucose + ADP + H+  (cytosol)
   Genes: HMPREF1169_RS11360

10. beta-fructofuranosidase, EC 3.2.1.26
   H2O + Sucrose 6-phosphate -> D-Fructose + D-Glucose 6-phosphate  (cytosol)

11. glycogen synthase (ADPGlc), EC 2.4.1.21
   ADP alpha-D-glucoside(2-) -> ADP + Glycogen + H+  (cytosol)
   Genes: HMPREF1169_RS00780

12. glycogen phosphorylase
   Glycogen + phosphate -> D-Glucose 1-phosphate  (cytosol)
   Genes: HMPREF1169_RS10205 or WP_005352562.1

13. 3 phospho D glyceroyl phosphate alpha D glucose 1 phosphate 6 phosphotransferase
   3-Phospho-D-glyceroyl phosphate + D-Glucose 1-phosphate <-> 3-Phospho-D-glycerate + Alpha-D-Glucose 1,6-bisphosphate  (cytosol)
   Genes: HMPREF1169_RS09525

14. Alpha-Glucosidase, EC 3.2.1.20
   H2O + Maltose -> 2 D-glucose  (cytosol)
   Genes: (HMPREF1169_RS17965 or WP_005355500.1) or (HMPREF1169_RS07210 or WP_005351280.1)

15. maltose-6-phosphate hydrolase, EC 3.2.1.122
   H2O + Maltose 6-phosphate -> D-Glucose 6-phosphate + D-glucose  (cytosol)
   Genes: HMPREF1169_RS18970

16. maltose O-acetyltransferase, EC 2.3.1.79
   Acetyl-CoA + Maltose <-> Acetyl-maltose + CoA  (cytosol)
   Genes: WP_005348761.1 or HMPREF1169_RS00870 or WP_005349467.1 or WP_005348802.1

17. trehalose-6-phosphate hydrolase, EC 3.2.1.93
   H2O + alpha,alpha-Trehalose 6-phosphate -> D-Glucose 6-phosphate + D-glucose  (cytosol)
   Genes: HMPREF1169_RS00650 or WP_005353954.1 or HMPREF1169_RS13580

18. UDPglucose Pyrophosphohydrolase, EC 3.6.1.45, 3.6.1.8, 3.6.1.9
   H2O + UDPglucose -> D-Glucose 1-phosphate + 2 H+ + UMP  (cytosol)
   Genes: HMPREF1169_RS02695

Genes: HMPREF1169_RS15415, HMPREF1169_RS04070, HMPREF1169_RS11035, HMPREF1169_RS10240, HMPREF1169_RS11360, HMPREF1169_RS09525, HMPREF1169_RS10205, WP_005352562.1, HMPREF1169_RS00780, HMPREF1169_RS17965, WP_005355500.1, HMPREF1169_RS07210, WP_005351280.1, HMPREF1169_RS18970, WP_005348761.1, HMPREF1169_RS00870, WP_005349467.1, WP_005348802.1, WP_005339605.1, HMPREF1169_RS19445, HMPREF1169_RS00650, WP_005353954.1, HMPREF1169_RS13580, HMPREF1169_RS02695